Organism: Mus musculus
Category: Metabolic
Propagated by homology from PW024292

## Description
A triglyceride (TG, triacylglycerol, TAG, or triacylglyceride) is an ester derived from glycerol and three fatty acids. Triglycerides are the main constituents of body fat in humans and other animals, as well as vegetable fat. They are also present in the blood to enable the bidirectional transference of adipose fat and blood glucose from the liver, and are a major component of human skin oils. (Wikipedia) De novo biosynthesis of triglycerides is also known as the phosphatidic acid pathway, and it is mainly associated with the liver and adipose tissue. All membrane-localized enzymes are coloured dark green in the image. First, dihydroxyacetone phosphate (or glycerone phosphate) from glycolysis is used by the cytosolic enzyme glycerol-3-phosphate dehydrogenase [NAD(+)] to synthesize sn-glycerol 3-phosphate. Second, the mitochondrial outer membrane enzyme glycerol-3-phosphate acyltransferase esterifies an acyl-group to the sn-1 position of sn-glycerol 3-phosphate to form 1-acyl-sn-glycerol 3-phosphate (lysophosphatidic acid or LPA). The next three steps are localized to the endoplasmic reticulum membrane. The enzyme 1-acyl-sn-glycerol-3-phosphate acyltransferase converts LPA into phosphatidic acid (1,2-diacyl-sn-glycerol 3-phosphate) by esterifying an acyl-group to the sn-2 position of the glycerol backbone. Next, magnesium-dependent phosphatidate phosphatase catalyzes the conversion of phosphatidic acid into diacylglycerol. Last, the enzyme diacylglycerol O-acyltransferase synthesizes triacylglycerol from diacylglycerol and a fatty acyl-CoA.

## Proteins
Glycerol-3-phosphate dehydrogenase [NAD(+)], cytoplasmic (Gpd1, P13707); Glycerol-3-phosphate dehydrogenase [NAD(+)], cytoplasmic (Gpd1, Q5DTS5); Glycerol-3-phosphate acyltransferase; 1-acyl-sn-glycerol-3-phosphate acyltransferase

## Genes in the diagram
Gpam, Agpat1, Lpin1, Dgat1

## Metabolites
Arachidonyl-CoA; Coenzyme A; DG(22:1(13Z)/15:0/0:0); Dihydroxyacetone phosphate; Erucoyl-CoA; Glycerol 3-phosphate; Hydrogen Ion; LysoPA(22:1(13Z)/0:0); NAD; NADH; PA(22:1(13Z)/15:0); Pentadecanoyl-CoA; Phosphate; TG(22:1(13Z)/15:0/20:4(5Z,8Z,11Z,14Z)); Water

## Reactions among these elements
1. Dihydroxyacetone phosphate + NADH => Glycerol 3-phosphate + NAD; catalyst: Glycerol-3-phosphate dehydrogenase [NAD(+)], cytoplasmic (Gpd1)
2. Erucoyl-CoA + Glycerol 3-phosphate => Coenzyme A + LysoPA(22:1(13Z)/0:0); catalyst: Glycerol-3-phosphate acyltransferase (Gpam)
3. LysoPA(22:1(13Z)/0:0) + Pentadecanoyl-CoA => Coenzyme A + PA(22:1(13Z)/15:0); catalyst: 1-Acyl-sn-glycerol-3-phosphate acyltransferase
4. PA(22:1(13Z)/15:0) + Water => DG(22:1(13Z)/15:0/0:0) + Phosphate; catalyst: Phosphatidate phosphatase
5. DG(22:1(13Z)/15:0/0:0) + Arachidonyl-CoA => TG(22:1(13Z)/15:0/20:4(5Z,8Z,11Z,14Z)) + Coenzyme A; catalyst: Diacylglycerol O-acyltransferase

Pathway: De Novo Triacylglycerol Biosynthesis TG(22:1(13Z)/15:0/20:4(5Z,8Z,11Z,14Z)) (PW138448)